Peptidoglycan biosynthesis in Coprococcus sp. CAG:782 (metagenomic species pangenome msp_0668)
Subsystem of Gut microbiome atlas model msp_0668, a genome-scale metabolic model of Coprococcus sp. CAG:782 (metagenomic species pangenome msp_0668). It holds 8 reactions.
The model file names no subsystems; reactions are grouped by the subsystem or pathway that their identifiers have in BiGG, VMH, KEGG or MetaCyc, so a group may be only a fragment of its pathway.

1. UDP-N-acetylmuramoyl-L-alanyl-D-glutamyl-L-lysine:alanyl-D-alanine (rxn03140), EC 6.3.2.10
   ATP + Ala-Ala + UDP-N-acetylmuramoyl-L-alanyl-D-glutamyl-L-lysine => ADP + Phosphate + H+ + UDP-N-acetylmuramoyl-L-alanyl-D-glutamyl-L-lysyl-D-alanyl-D-alanine  (cytosol)

2. UDP-N-acetylmuramoyl-L-alanyl-D-glutamyl-L-lysine:alanyl-D-alanine (rxn03141), EC 6.3.2.10
   ATP + Ala-Ala + UDP-N-acetylmuramoyl-L-alanyl-gamma-D-glutamyl-L-lysine => ADP + Phosphate + H+ + UDPMurAc(oyl-L-Ala-D-gamma-Glu-L-Lys-D-Ala-D-Ala)  (cytosol)

3. UDPMurAc(oyl-L-Ala-D-gamma-Glu-L-Lys-D-Ala-D-Ala):undecaprenyl- (rxn03903), EC 2.7.8.13
   Undecaprenylphosphate + UDPMurAc(oyl-L-Ala-D-gamma-Glu-L-Lys-D-Ala-D-Ala) <=> UMP + MurAc(oyl-L-Ala-D-gamma-Glu-L-Lys-D-Ala-D-Ala)-diphospho- undecaprenol  (cytosol)

4. UDPMurAc(oyl-L-Ala-D-gamma-Glu-L-Lys-D-Ala-D-Ala):undecaprenyl- (rxn03904), EC 2.7.8.13
   Undecaprenylphosphate + UDP-N-acetylmuramoyl-L-alanyl-D-glutamyl-6-carboxy-L-lysyl-D-alanyl- D-alanine <=> UMP + Undecaprenyl-diphospho-N-acetylmuramoyl-L-alanyl-D-glutamyl-meso-2-6-diaminopimeloyl-D-alanyl-D-alanine  (cytosol)

5. UDP-N-acetylglucosamine-N-acetylmuramyl-(pentapeptide)pyrophosphoryl-undecaprenol N-acetylglucosamine transferase (rxn03408), EC 2.4.1.227
   UDP-N-acetylglucosamine + Undecaprenyl-diphospho-N-acetylmuramoyl-L-alanyl-D-glutamyl-meso-2-6-diaminopimeloyl-D-alanyl-D-alanine <=> UDP + Undecaprenyl-diphospho-N-acetylmuramoyl--N-acetylglucosamine-L-ala-D-glu-meso-2-6-diaminopimeloyl-D-ala-D-ala  (cytosol)

6. UDP-N-acetylglucosamine-N-acetylmuramyl-(pentapeptide)pyrophosphoryl-undecaprenol N-acetylglucosamine transferase (rxn03933), EC 2.4.1.227
   UDP-N-acetylglucosamine + MurAc(oyl-L-Ala-D-gamma-Glu-L-Lys-D-Ala-D-Ala)-diphospho- undecaprenol <=> UDP + Undecaprenyl-diphospho-N-acetylmuramoyl-(N-acetylglucosamine)-L-alanyl-gamma-D-glutamyl-L-lysyl-D-alanyl-D-alanine  (cytosol)

7. Undecaprenyl-diphospho-N-acetylmuramoyl-(N-acetylglucosamine)- (rxn03407), EC 6.3.1.2
   ATP + NH3 + Undecaprenyl-diphospho-N-acetylmuramoyl-(N-acetylglucosamine)-L-alanyl-gamma-D-glutamyl-L-lysyl-D-alanyl-D-alanine => ADP + Phosphate + H+ + Undecaprenyl-diphospho-N-acetylmuramoyl-(N-acetylglucosamine)-L-alanyl-D-isoglutaminyl-L-lysyl-D-alanyl-D-alanine  (cytosol)

8. Undecaprenyl-diphosphate phosphohydrolase (rxn03901), EC 3.6.1.27
   H2O + Bactoprenyl diphosphate => Phosphate + H+ + Undecaprenylphosphate  (cytosol)